One subsystem of AGORA2 Eubacterium rectale DSM 17629, a genome-scale metabolic model of Eubacterium rectale DSM 17629, version 2.01: 4 reactions and 3 genes.

1. 2-dehydro-3-deoxygluconokinase, EC 2.7.1.178, 2.7.1.45
   2-Dehydro-3-deoxy-D-gluconate + ATP => 2-Dehydro-3-deoxy-D-gluconate 6-phosphate + ADP + H+  (cytosol)
   Genes: EUR_08590

2. L-ribulose-5-phosphate 3-epimerase, EC 5.1.3.22, 5.-.-.-
   L-Ribulose 5-phosphate <=> L-Xylulose 5-phosphate  (cytosol)
   Genes: 657318.4.2629_38.peg

3. L-ribulose-phosphate 4-epimerase, EC 5.1.3.4
   L-Ribulose 5-phosphate <=> D-xylulose 5-phosphate(2-)  (cytosol)
   Genes: EUR_02930

4. xylose isomerase, EC 5.3.1.5
   aldehydo-D-xylose <=> D-xylulose  (cytosol)

Subsystem: Pentose and glucuronate interconversions